1170318.3 (emmamglass/PATHGENN): Valine, leucine and isoleucine biosynthesis
Organism: Cutibacterium avidum 44067
17 reactions and 9 genes.
The model file names no subsystems; reactions are grouped by the subsystem or pathway that their identifiers have in BiGG, VMH, KEGG or MetaCyc, so a group may be only a fragment of its pathway.
The model names genes by KEGG entries, such as pra:PALO_04210. These are probably homologs, not this organism's own genes.

- 2 Pyruvate + H+ -> CO2 + (2S)-2-hydroxy-2-methyl-3-oxobutanoate in the cytosol. (S)-2-acetolactate pyruvate-lyase (carboxylating) (EC 2.2.1.6, 4.1.3.18), encoded by pra:PALO_04210 or pra:PALO_04205.
- NADPH + H+ + (2S)-2-hydroxy-2-methyl-3-oxobutanoate <-> (2R)-2,3-dihydroxy-3-methylbutanoate + NADP in the cytosol. (R)-2,3-Dihydroxy-3-methylbutanoate:NADP+ oxidoreductase (isomerizing) (EC 1.1.1.86), encoded by pra:PALO_04215.
- (2R)-2,3-dihydroxy-3-methylbutanoate -> H2O + 3-Methyl-2-oxobutanoate in the cytosol. (R)-2,3-Dihydroxy-3-methylbutanoate hydro-lyase (EC 4.2.1.9), encoded by pra:PALO_08910.
- H2O + Acetyl-CoA + 3-Methyl-2-oxobutanoate -> 2-Isopropylmalate + CoA + H+ in the cytosol. 2-Isopropylmalate Synthase (EC 2.3.3.13, 4.1.3.12), encoded by pra:PALO_06365.
- 2-Isopropylmalate <-> 2-Isopropylmaleate + H2O in the cytosol. Isopropylmalate Isomerase (EC 4.2.1.33), encoded by pra:PALO_04255 or pra:PALO_04260.
- 3-Isopropylmalate <-> H2O + 2-Isopropylmaleate in the cytosol. Isopropylmalate Isomerase (EC 4.2.1.33), encoded by pra:PALO_04255 or pra:PALO_04260.
- (2S)-2-hydroxy-2-methyl-3-oxobutanoate <-> 2-Oxo-3-hydroxyisovalerate in the cytosol. (S)-2-Acetolactate methylmutase (EC 1.1.1.86, 5.4.99.3), encoded by pra:PALO_04215.
- NADP + 2,3-Dihydroxy-isovalerate <-> NADPH + H+ + 2-Oxo-3-hydroxyisovalerate in the cytosol. (R)-2,3-Dihydroxy-3-methylbutanoate:NADP+ oxidoreductase (EC 1.1.1.86), encoded by pra:PALO_04215.
- L-Isoleucine + H2O + NAD <-> 3MOP + NADH + NH3 + H+ in the cytosol. L-Isoleucine:NAD+ oxidoreductase(deaminating) (EC 1.4.1.9), encoded by ase:ACPL_4325.
- 3-Isopropylmalate + NAD <-> 2-isopropyl-3-oxosuccinate + NADH + H+ in the cytosol. (2R,3S)-3-isopropylmalate:NAD+ oxidoreductase (EC 1.1.1.85), encoded by pra:PALO_04225.
- D-Citramalate <-> H2O + Citraconate in the cytosol. (R)-2-Methylmalate Hydro-Lyase (EC 4.2.1.35), encoded by pra:PALO_04255 or pra:PALO_04260.
- Citraconate + H2O <-> D-erythro-3-Methylmalate in the cytosol. 2-methylmaleate hydratase, encoded by pra:PALO_04255 or pra:PALO_04260.
- D-erythro-3-Methylmalate + NAD -> NADH + CO2 + 2-Oxobutyrate in the cytosol. (2R,3S)-3-methylmalate:NAD+ oxidoreductase (EC 1.1.1.85), encoded by pra:PALO_04225.
- Pyruvate + H+ + 2-Oxobutyrate <-> CO2 + 2-Aceto-2-hydroxybutanoate in the cytosol. Acetolactate Synthase (EC 2.2.1.6), encoded by pra:PALO_04210 or pra:PALO_04205.
- 2-Aceto-2-hydroxybutanoate <-> (R)-3-Hydroxy-3-methyl-2-oxopentanoate in the cytosol. (S)-2-Aceto-2-hydroxybutanoate:NADP+ oxidoreductase (isomerizing) (EC 1.1.1.86, 5.4.99.3), encoded by pra:PALO_04215.
- 2,3-Dihydroxy-3-methylvalerate + NADP <-> NADPH + H+ + (R)-3-Hydroxy-3-methyl-2-oxopentanoate in the cytosol. (R)-2,3-Dihydroxy-3-methylpentanoate:NADP+ oxidoreductase (EC 1.1.1.86), encoded by pra:PALO_04215.
- 2,3-Dihydroxy-3-methylvalerate -> H2O + 3MOP in the cytosol. Dihydroxy-Acid Dehydratase (EC 4.2.1.9), encoded by pra:PALO_08910.

Genes: pra:PALO_04210, pra:PALO_04205, ase:ACPL_4325, pra:PALO_06365, pra:PALO_04225, pra:PALO_04255, pra:PALO_04260, pra:PALO_04215, pra:PALO_08910